Pathway: Biosynthesis of nucleotide sugars - Humidisolicoccus flavus
KEGG pathway hfa01250
Organism: Humidisolicoccus flavus (Prokaryotes > Bacteria > Actinomycetota > Humidisolicoccus)
Derived from the reference map by orthology, which does not show that the pathway is active here.
Class: Pathway map

UDP-MurNAc biosynthesis, Fru-6P => UDP-MurNAc (module M00995, complete in this genome):
Step 1: D-Fructose 6-phosphate => D-Glucosamine 6-phosphate. L-Glutamine + D-Fructose 6-phosphate <=> L-Glutamate + D-Glucosamine 6-phosphate (R00768, EC 2.6.1.16). Catalysed by glutamine---fructose-6-phosphate transaminase (isomerizing): glmS (U2H20_06945).
Step 2: D-Glucosamine 6-phosphate => alpha-D-Glucosamine 1-phosphate. alpha-D-Glucosamine 1-phosphate <=> D-Glucosamine 6-phosphate (R02060, EC 5.4.2.10). Catalysed by phosphoglucosamine mutase: glmM (U2H20_06960).
Step 3: alpha-D-Glucosamine 1-phosphate => N-Acetyl-alpha-D-glucosamine 1-phosphate. Acetyl-CoA + alpha-D-Glucosamine 1-phosphate <=> CoA + N-Acetyl-alpha-D-glucosamine 1-phosphate (R05332, EC 2.3.1.157). Catalysed by bifunctional UDP-N-acetylglucosamine pyrophosphorylase / glucosamine-1-phosphate N-acetyltransferase: glmU (U2H20_11405).
Step 4: N-Acetyl-alpha-D-glucosamine 1-phosphate => UDP-N-acetyl-alpha-D-glucosamine. UTP + N-Acetyl-alpha-D-glucosamine 1-phosphate <=> Diphosphate + UDP-N-acetyl-alpha-D-glucosamine (R00416, EC 2.7.7.23). Catalysed by bifunctional UDP-N-acetylglucosamine pyrophosphorylase / glucosamine-1-phosphate N-acetyltransferase: glmU.
Step 5: UDP-N-acetyl-alpha-D-glucosamine => UDP-N-acetyl-3-(1-carboxyvinyl)-D-glucosamine. Phosphoenolpyruvate + UDP-N-acetyl-alpha-D-glucosamine <=> UDP-N-acetyl-3-(1-carboxyvinyl)-D-glucosamine + Orthophosphate (R00660, EC 2.5.1.7). Catalysed by UDP-N-acetylglucosamine 1-carboxyvinyltransferase: murA (U2H20_00080).
Step 6: UDP-N-acetyl-3-(1-carboxyvinyl)-D-glucosamine => UDP-N-acetylmuramate. UDP-N-acetylmuramate + NAD+ <=> UDP-N-acetyl-3-(1-carboxyvinyl)-D-glucosamine + NADH + H+ (R03191, EC 1.3.1.98). Catalysed by UDP-N-acetylmuramate dehydrogenase: U2H20_10485. Alternatively: UDP-N-acetylmuramate + NADP+ <=> UDP-N-acetyl-3-(1-carboxyvinyl)-D-glucosamine + NADPH + H+ (R03192, EC 1.3.1.98). Catalysed by UDP-N-acetylmuramate dehydrogenase: U2H20_10485.

UDP-Glc biosynthesis, Glc => UDP-Glc (module M00549, complete in this genome):
Step 1: alpha-D-Glucose => alpha-D-Glucose 6-phosphate. ATP + alpha-D-Glucose <=> ADP + alpha-D-Glucose 6-phosphate (R01786, EC 2.7.1.2). Catalysed by glucokinase: U2H20_05435, U2H20_09025, U2H20_10330. Alternatively: Polyphosphate + alpha-D-Glucose <=> Polyphosphate + alpha-D-Glucose 6-phosphate (R02189, EC 2.7.1.63). Catalysed by polyphosphate glucokinase: U2H20_02070.
Step 2: alpha-D-Glucose 6-phosphate => D-Glucose 1-phosphate. D-Glucose 1-phosphate <=> alpha-D-Glucose 6-phosphate (R00959, EC 5.4.2.2). Catalysed by phosphoglucomutase: pgm (U2H20_07495).
Step 3: D-Glucose 1-phosphate => UDP-glucose. UTP + D-Glucose 1-phosphate <=> Diphosphate + UDP-glucose (R00289, EC 2.7.7.9). Catalysed by UTP--glucose-1-phosphate uridylyltransferase: galU (U2H20_03030).

dTDP-L-Rha biosynthesis, Glc-1P => dTDP-L-Rha (module M00793, complete in this genome):
Step 1: D-Glucose 1-phosphate => dTDP-glucose. dTTP + D-Glucose 1-phosphate <=> Diphosphate + dTDP-glucose (R02328, EC 2.7.7.24). Catalysed by glucose-1-phosphate thymidylyltransferase: rfbA (U2H20_11195).
Step 2: dTDP-glucose => dTDP-4-oxo-6-deoxy-D-glucose. dTDP-glucose <=> dTDP-4-oxo-6-deoxy-D-glucose + H2O (R06513, EC 4.2.1.46). Catalysed by dTDP-glucose 4,6-dehydratase: rfbB (U2H20_11180).
Step 3: dTDP-4-oxo-6-deoxy-D-glucose <=> dTDP-4-dehydro-beta-L-rhamnose (R06514, EC 5.1.3.13). Catalysed by dTDP-4-dehydrorhamnose 3,5-epimerase: rfbC (U2H20_07185).
Step 4: dTDP-4-dehydro-beta-L-rhamnose => dTDP-L-rhamnose. dTDP-L-rhamnose + NADP+ <=> dTDP-4-dehydro-beta-L-rhamnose + NADPH + H+ (R02777, EC 1.1.1.133). Catalysed by dTDP-4-dehydrorhamnose reductase: rfbD (U2H20_11175).

GDP-Man biosynthesis, Fru-6P => GDP-Man (module M01000, complete in this genome):
Step 1: D-Fructose 6-phosphate <=> D-Mannose 6-phosphate. D-Mannose 6-phosphate <=> D-Fructose 6-phosphate (R00772, EC 5.3.1.8). Catalysed by mannose-6-phosphate isomerase: manA (U2H20_00645).
Step 2: D-Mannose 6-phosphate <=> D-Mannose 1-phosphate (R01818, EC 5.4.2.8). Catalysed by phosphomannomutase: U2H20_11080, U2H20_11310.
Step 3: D-Mannose 1-phosphate => GDP-mannose. GTP + D-Mannose 1-phosphate <=> Diphosphate + GDP-mannose (R00885, EC 2.7.7.13). Catalysed by mannose-1-phosphate guanylyltransferase: U2H20_10965.

Further reactions:
  UDP-glucose => UDP-glucuronate. UDP-glucose + H2O + 2 NAD+ <=> UDP-glucuronate + 2 NADH + 2 H+ (R00286, EC 1.1.1.22). Catalysed by UDPglucose 6-dehydrogenase: U2H20_11145.
  UDP-N-acetyl-alpha-D-glucosamine <=> UDP-N-acetyl-D-mannosamine (R00420, EC 5.1.3.14). Catalysed by UDP-N-acetylglucosamine 2-epimerase (non-hydrolysing): wecB (U2H20_00665).
  D-Glucose 1-phosphate => ADP-glucose. ATP + D-Glucose 1-phosphate <=> Diphosphate + ADP-glucose (R00948, EC 2.7.7.27). Catalysed by glucose-1-phosphate adenylyltransferase: glgC (U2H20_02855).
  alpha-D-Glucose 6-phosphate <=> D-Fructose 6-phosphate (R13199, EC 5.3.1.9). Catalysed by glucose-6-phosphate isomerase: U2H20_02755.
  D-Fructose => D-Fructose 6-phosphate. ATP + D-Fructose <=> ADP + D-Fructose 6-phosphate (R00760, EC 2.7.1.4). Catalysed by fructokinase: U2H20_11740.

Modules complete in this genome:
  UDP-Glc biosynthesis, Glc => UDP-Glc (M00549)
  dTDP-L-Rha biosynthesis, Glc-1P => dTDP-L-Rha (M00793)
  UDP-GlcNAc biosynthesis, prokaryotes, Fru-6P => UDP-GlcNAc (M00909)
  UDP-MurNAc biosynthesis, Fru-6P => UDP-MurNAc (M00995)
  GDP-Man biosynthesis, Fru-6P => GDP-Man (M01000)
